Pyrimidine synthesis in Streptococcus salivarius PS4
Subsystem of AGORA2 Streptococcus salivarius PS4, a genome-scale metabolic model of Streptococcus salivarius PS4, version 2.01. It holds 22 reactions and 19 genes.

1. Carbamoyl-Phosphate Synthase (Glutamine-Hydrolysing) (CBPS), EC 6.3.5.5
   2 ATP + L-glutamine + H2O + Bicarbonate => 2 ADP + Carbamoyl phosphate + L-glutamate + 2 H+ + phosphate  (cytosol)
   Genes: 1157946.4.1781_1.peg or 1157946.4.1782_4.peg

2. aspartate carbamoyltransferase (ASPCT), EC 2.1.3.2
   L-aspartate + Carbamoyl phosphate => N-Carbamoyl-L-aspartate + H+ + phosphate  (cytosol)
   Genes: 1157946.4.1783_5.peg

3. Dihydroorotase (DHORTS), EC 3.5.2.3
   (S)-dihydroorotate + H2O <=> N-Carbamoyl-L-aspartate + H+  (cytosol)
   Genes: 1157946.4.180_6.peg or 1157946.4.190_6.peg

4. CTP Synthase (Glutamine) (CTPS2), EC 6.3.4.2
   ATP + L-glutamine + H2O + UTP => ADP + CTP + L-glutamate + 2 H+ + phosphate  (cytosol)
   Genes: 1157946.4.837_19.peg

5. Fumarate dependent DHORD (DHORDfum), EC 1.3.98.1
   (S)-dihydroorotate + Fumarate => Orotate + Succinate  (cytosol)
   Genes: 1157946.4.1249_9.peg or 1157946.4.851_9.peg

6. Orotidine-5-phosphate pyrophosphate phosphoribosyltransferase (OROTPT), EC 2.4.2.10
   Orotate + 5-Phospho-alpha-D-ribose 1-diphosphate => Orotidine 5-phosphate + Diphosphate  (cytosol)
   Genes: 1157946.4.849_13.peg

7. Orotidine-5-Phosphate Decarboxylase (OMPDC), EC 4.1.1.23
   H+ + Orotidine 5-phosphate => CO2 + UMP  (cytosol)
   Genes: 1157946.4.850_14.peg

8. Uridine Kinase (ATP:Uridine) (URIK1), EC 2.7.1.213, 2.7.1.48
   ATP + Uridine => ADP + H+ + UMP  (cytosol)
   Genes: PS4_RS06545 or WP_002888889.1

9. cytidine kinase (dCTP:Cytidine) (URIK10), EC 2.7.1.48
   Cytidine + dCTP => CMP + dCDP + H+  (cytosol)
   Genes: PS4_RS06545

10. cytidine kinase (dUTP:Cytidine) (URIK11), EC 2.7.1.48
   Cytidine + dUTP => CMP + dUDP + H+  (cytosol)
   Genes: PS4_RS06545

11. cytidine kinase (dATP:Cytidine) (URIK12), EC 2.7.1.48
   Cytidine + dATP => CMP + dADP + H+  (cytosol)
   Genes: PS4_RS06545

12. cytidine kinase (dGTP:Cytidine) (URIK13), EC 2.7.1.48
   Cytidine + dGTP => CMP + dGDP + H+  (cytosol)
   Genes: PS4_RS06545

13. cytidine kinase (dTTP:Cytidine) (URIK14), EC 2.7.1.48
   Cytidine + dTTP => CMP + dTDP + H+  (cytosol)
   Genes: PS4_RS06545

14. uridine kinase (GTP:Uridine) (URIK2), EC 2.7.1.48
   GTP + Uridine => GDP + H+ + UMP  (cytosol)
   Genes: PS4_RS06545 or WP_002888889.1

15. uridine kinase (ITP:Uridine) (URIK3), EC 2.7.1.48
   ITP(3-) + Uridine => H+ + IDP(3-) + UMP  (cytosol)
   Genes: PS4_RS06545 or WP_002888889.1

16. uridine kinase (UTP:Uridine) (URIK4), EC 2.7.1.48
   Uridine + UTP => H+ + UDP + UMP  (cytosol)
   Genes: PS4_RS06545

17. uridine kinase (dCTP:Uridine) (URIK5), EC 2.7.1.48
   dCTP + Uridine => dCDP + H+ + UMP  (cytosol)
   Genes: PS4_RS06545

18. uridine kinase (dUTP:Uridine) (URIK6), EC 2.7.1.48
   dUTP + Uridine => dUDP + H+ + UMP  (cytosol)
   Genes: PS4_RS06545

19. uridine kinase (dATP:Uridine) (URIK7), EC 2.7.1.48
   dATP + Uridine => dADP + H+ + UMP  (cytosol)
   Genes: PS4_RS06545

20. uridine kinase (dGTP:Uridine) (URIK8), EC 2.7.1.48
   dGTP + Uridine => dGDP + H+ + UMP  (cytosol)
   Genes: PS4_RS06545

21. uridine kinase (dTTP:Uridine) (URIK9), EC 2.7.1.48
   dTTP + Uridine => dTDP + H+ + UMP  (cytosol)
   Genes: PS4_RS06545

22. yUMP synthetase (YUMPS), EC 4.2.1.70
   alpha-D-Ribose 5-phosphate + uracil <=> H2O + Pseudouridine 5-phosphate  (cytosol)
   Genes: (PS4_RS00030 and PS4_RS03700) or (unknown gene and (PS4_RS07555 or PS4_RS01775) and (PS4_RS03775 or WP_004183706.1) and unknown gene and PS4_RS05730 and unknown gene)